Path2Models BMID000000141001: Reactions with no subsystem (part 6 of 6)
Organism: Maribacter sp. (strain HTCC2170 / KCCM 42371)
818 reactions and 454 genes.

682. MNXR37629_i, EC 2.4.1.1
   a long-linear glucan + phosphate <=> a long-linear glucan + alpha-D-glucose 1-phosphate(2-)  (intracellular)
   Genes: MetaCyc_GH3X_1894_MONOMER or MetaCyc_GH3X_2625_MONOMER

683. MNXR22480_i, EC 3.2.1.1
   H2O + a long-linear glucan <=> a short glucan  (intracellular)
   Genes: MetaCyc_GH3X_2975_MONOMER

684. MNXR19790_i, EC 3.2.1.73
   lichenan + H2O <=> a short glucan  (intracellular)
   Genes: MetaCyc_GH3X_601_MONOMER

685. MNXR61962_i, EC 5.3.1.5
   D-glucopyranose <=> keto-D-fructose  (intracellular)
   Genes: MetaCyc_GH3X_1049_MONOMER

686. MNXR36884_i, EC 3.2.1.154
   fructan + H2O <=> fructan + keto-D-fructose  (intracellular)
   Genes: MetaCyc_GH3X_2517_MONOMER

687. MNXR61719_i, EC 3.2.1.65
   fructan + H2O <=> a fructooligosaccharide  (intracellular)
   Genes: MetaCyc_GH3X_2517_MONOMER

688. MNXR37417_i, EC 2.7.1.4
   H(+) + ADP + beta-D-fructofuranose 6-phosphate(2-) <=> keto-D-fructose + ATP  (intracellular)
   Genes: MetaCyc_GH3X_1618_MONOMER

689. MNXR63102_i, EC 3.2.1.21
   H2O + (R)-4-hydroxymandelonitrile beta-D-glucoside <=> beta-D-glucose + hydrogen cyanide + 4-hydroxybenzaldehyde  (intracellular)
   Genes: MetaCyc_GH3X_2965_MONOMER

690. MNXR23025_i, EC 3.2.1.21
   H2O + cis-beta-D-glucosyl-2-hydroxycinnamate <=> beta-D-glucose + cis-2-coumarate  (intracellular)
   Genes: MetaCyc_GH3X_2965_MONOMER

691. MNXR63103_i, EC 3.2.1.21
   H2O + linustatin <=> beta-D-glucose + linamarin  (intracellular)
   Genes: MetaCyc_GH3X_2965_MONOMER

692. MNXR63104_i, EC 3.2.1.21
   H2O + neolinustatin <=> beta-D-glucose + lotaustralin  (intracellular)
   Genes: MetaCyc_GH3X_2965_MONOMER

693. MNXR49061_i, EC 3.2.1.21
   beta-D-glucose + a non glucosylated glucose acceptor <=> beta-D-glucoside + H2O  (intracellular)
   Genes: MetaCyc_GH3X_2965_MONOMER

694. MNXR61892_i, EC 3.2.1.108, 3.2.1.23
   H2O + alpha-lactose <=> beta-D-glucose + beta-D-galactose  (intracellular)
   Genes: MetaCyc_GH3X_174_MONOMER or MetaCyc_GH3X_1085_MONOMER or MetaCyc_GH3X_2341_MONOMER or MetaCyc_GH3X_2527_MONOMER or MetaCyc_GH3X_2847_MONOMER or MetaCyc_GH3X_3236_MONOMER

695. 3-Ketolactose galactohydrolase, EC 3.2.1.23
   H2O + 3'-ketolactose <=> beta-D-glucose + 3-keto-beta-D-galactose  (intracellular)
   Genes: MetaCyc_GH3X_1085_MONOMER or MetaCyc_GH3X_2341_MONOMER or MetaCyc_GH3X_2527_MONOMER or MetaCyc_GH3X_2847_MONOMER or MetaCyc_GH3X_3236_MONOMER

696. MNXR19767_i, EC 3.2.1.39
   H2O + a 1,3-β-D-glucan <=> beta-D-glucose + a 1,3-β-D-glucan  (intracellular)
   Genes: MetaCyc_GH3X_601_MONOMER

697. MNXR22116_i, EC 3.2.1.23
   H2O + XXLG xyloglucan oligosaccharide <=> beta-D-galactose + XXXG xyloglucan oligosaccharide  (intracellular)
   Genes: MetaCyc_GH3X_1085_MONOMER or MetaCyc_GH3X_2341_MONOMER or MetaCyc_GH3X_2527_MONOMER or MetaCyc_GH3X_2847_MONOMER or MetaCyc_GH3X_3236_MONOMER

698. MNXR22117_i, EC 3.2.1.23
   H2O + XLXG xyloglucan oligosaccharide <=> beta-D-galactose + XXXG xyloglucan oligosaccharide  (intracellular)
   Genes: MetaCyc_GH3X_1085_MONOMER or MetaCyc_GH3X_2341_MONOMER or MetaCyc_GH3X_2527_MONOMER or MetaCyc_GH3X_2847_MONOMER or MetaCyc_GH3X_3236_MONOMER

699. MNXR22118_i, EC 3.2.1.23
   2 H2O + XLLG xyloglucan oligosaccharide <=> 2 beta-D-galactose + XXXG xyloglucan oligosaccharide  (intracellular)
   Genes: MetaCyc_GH3X_1085_MONOMER or MetaCyc_GH3X_2341_MONOMER or MetaCyc_GH3X_2527_MONOMER or MetaCyc_GH3X_2847_MONOMER or MetaCyc_GH3X_3236_MONOMER

700. MNXR61701_i, EC 3.2.1.23
   H2O + a beta-D-galactoside <=> beta-D-galactose + a non galactosylated galactose acceptor  (intracellular)
   Genes: MetaCyc_GH3X_174_MONOMER or MetaCyc_GH3X_1085_MONOMER or MetaCyc_GH3X_2341_MONOMER or MetaCyc_GH3X_2527_MONOMER or MetaCyc_GH3X_2847_MONOMER or MetaCyc_GH3X_3236_MONOMER

701. MNXR8754_i, EC 5.1.3.3, 5.1.3.-
   beta-D-galactose <=> alpha-D-galactose  (intracellular)
   Genes: MetaCyc_GH3X_418_MONOMER or MetaCyc_GH3X_3148_MONOMER

702. MNXR21524_i, EC 3.2.1.22
   stachyose + H2O <=> alpha-D-galactose + raffinose  (intracellular)
   Genes: MetaCyc_GH3X_2589_MONOMER

703. MNXR62547_i, EC 3.2.1.22
   A + alpha-D-galactose <=> H2O + alpha-D-galactoside  (intracellular)
   Genes: MetaCyc_GH3X_2589_MONOMER

704. MNXR6513_i, EC 3.2.1.-, 3.2.1.22
   H2O + raffinose <=> sucrose + alpha-D-galactose  (intracellular)
   Genes: MetaCyc_GH3X_2589_MONOMER

705. MNXR20373_i, EC 2.7.1.6
   H(+) + alpha-D-galactose 1-phosphate(2-) + ADP <=> ATP + alpha-D-galactose  (intracellular)
   Genes: MetaCyc_GH3X_3147_MONOMER

706. MNXR21002_i, EC 3.1.1.1
   H(+) + methanol + indole-3-acetate <=> methyl indole-3-acetate + H2O  (intracellular)
   Genes: MetaCyc_GH3X_2762_MONOMER

707. MNXR24752_i, EC 3.1.1.1
   H(+) + methanol + salicylate <=> methyl salicylate + H2O  (intracellular)
   Genes: MetaCyc_GH3X_2762_MONOMER

708. MNXR62209_i, EC 3.1.1.1
   H2O + methyl (-)-jasmonate <=> H(+) + methanol + jasmonate  (intracellular)
   Genes: MetaCyc_GH3X_2762_MONOMER

709. citrate hydroxymutase, EC 4.2.1.3
   isocitrate(3-) <=> citrate  (intracellular)
   Genes: FB2170_00500

710. 3-isopropylmalate dehydratase, EC 4.2.1.33
   (2S)-2-isopropylmalate(2-) <=> (2R,3S)-3-isopropylmalate(2-)  (intracellular)
   Genes: FB2170_12246 or FB2170_12251 or MetaCyc_GH3X_2686_MONOMER or MetaCyc_GH3X_2687_MONOMER or MetaCyc_GH3X_2688_MONOMER

711. MNXR9192_i, EC 5.4.99.27
   a tRNA pseudouridine13 <=> a tRNA uridine13  (intracellular)
   Genes: MetaCyc_GH3X_1796_MONOMER

712. MNXR9190_i, EC 5.4.99.25
   a tRNA pseudouridine55 <=> a tRNA uridine55  (intracellular)
   Genes: MetaCyc_GH3X_1796_MONOMER

713. MNXR9191_i, EC 5.4.99.26
   a tRNA pseudouridine65 <=> a tRNA uridine65  (intracellular)
   Genes: MetaCyc_GH3X_1796_MONOMER

714. MNXR63873_i, EC 2.7.7.-
   single-stranded DNA <=> a short RNA Segment  (intracellular)
   Genes: MetaCyc_GH3X_183_MONOMER

715. MNXR62578_i, EC 3.2.1.-
   maltotetraose <=> cellulose + H2O  (intracellular)
   Genes: MetaCyc_GH3X_2218_MONOMER

716. MNXR49662_i, EC 3.2.1.4
   cellodextrin <=> cellulose + H2O  (intracellular)
   Genes: MetaCyc_GH3X_2218_MONOMER or MetaCyc_GH3X_2950_MONOMER

717. MNXR20956_i
   H2O + plectaniaxanthin <=> 2 H(+) + myxol  (intracellular)
   Genes: MetaCyc_GH3X_1787_MONOMER

718. MNXR48354_i, EC 5.4.99.12
   a tRNA pseudouridine38-40 <=> a tRNA uridine38-40  (intracellular)
   Genes: MetaCyc_GH3X_610_MONOMER or MetaCyc_GH3X_1796_MONOMER or MetaCyc_GH3X_2487_MONOMER

719. MNXR36969_i, EC 4.2.2.12
   an oligosaccharide with 4-deoxy-α-L-threo-hex-4-enuronosyl end + β-D-Man-4,6-pyruvate <=> xanthan  (intracellular)
   Genes: MetaCyc_GH3X_2472_MONOMER

720. L-Leucyl-tRNA:protein leucyltransferase, EC 2.3.2.6
   Leu-tRNA(Leu) + protein polypeptide chain <=> L-leucyl-protein + polynucleotide  (intracellular)
   Genes: MetaCyc_GH3X_1783_MONOMER

721. MNXR61668_i, EC 3.1.30.1, 3.1.30.2
   H2O + polynucleotide <=> a 5'-phosphooligonucleotide + a 5'-phosphomononucleotide  (intracellular)
   Genes: MetaCyc_GH3X_3447_MONOMER

722. MNXR61873_i, EC 3.1.1.29
   H2O + N-substituted aminoacyl-tRNA <=> an N-substituted amino acid + polynucleotide  (intracellular)
   Genes: MetaCyc_GH3X_1113_MONOMER

723. beta-Lactamhydrolase, EC 3.5.2.6
   beta-lactam + H2O <=> a substituted β-amino acid  (intracellular)
   Genes: MetaCyc_GH3X_435_MONOMER or MetaCyc_GH3X_648_MONOMER or MetaCyc_GH3X_1986_MONOMER or MetaCyc_GH3X_2320_MONOMER or MetaCyc_GH3X_2658_MONOMER or MetaCyc_GH3X_2835_MONOMER or MetaCyc_GH3X_3354_MONOMER or MetaCyc_GH3X_3362_MONOMER or MetaCyc_GH3X_3378_MONOMER

724. MNXR49336_i, EC 5.2.1.8
   peptidylproline (ω = 180) <=> peptidylproline (ω = 0)  (intracellular)
   Genes: MetaCyc_GH3X_249_MONOMER or MetaCyc_GH3X_294_MONOMER or MetaCyc_GH3X_497_MONOMER or MetaCyc_GH3X_830_MONOMER or MetaCyc_GH3X_1351_MONOMER or MetaCyc_GH3X_1947_MONOMER or MetaCyc_GH3X_2163_MONOMER or MetaCyc_GH3X_2164_MONOMER or MetaCyc_GH3X_3338_MONOMER

725. MNXR62606_i, EC 3.1.1.29
   H2O + Asn-tRNA(Asn) <=> 2 H(+) + L-asparagine zwitterion + tRNA(Asn)  (intracellular)
   Genes: MetaCyc_GH3X_1113_MONOMER

726. MNXR20666_i, EC 3.1.3.48
   H2O + a protein-L-tyrosine phosphate <=> a [protein]-L-tyrosine + phosphate  (intracellular)
   Genes: MetaCyc_GH3X_2931_MONOMER

727. MNXR19561_i, EC 2.7.10.1, 2.7.10.2
   H(+) + ADP + a protein-L-tyrosine phosphate <=> ATP + a [protein]-L-tyrosine  (intracellular)
   Genes: MetaCyc_GH3X_2262_MONOMER

728. MNXR24324_i, EC 3.1.13.1
   AMP + RNase II substrate with no poly-A tail <=> RNase II poly-A substrate mRNA  (intracellular)
   Genes: MetaCyc_GH3X_1752_MONOMER or MetaCyc_GH3X_3281_MONOMER

729. MNXR22310_i, EC 5.3.3.1
   cholest-4-en-3-one <=> cholest-5-en-3-one  (intracellular)

730. MNXR2850_i, EC 5.3.1.12
   D-galacturonate <=> D-tagaturonate  (intracellular)
   Genes: MetaCyc_GH3X_2379_MONOMER

731. RXN-14026
   CMP + H2O <=> cytidine + phosphate  (intracellular)
   Genes: MetaCyc_GH3X_2916_MONOMER or MetaCyc_GH3X_2917_MONOMER

732. 2-O-(6-phospho-alpha-D-mannosyl)-D-glycerate 6-phosphomannohydrolase, EC 3.2.1.170
   H2O + 2-O-(6-phospho-alpha-D-mannosyl)-D-glycerate <=> D-glycerate + D-mannopyranose 6-phosphate(2-)  (intracellular)
   Genes: MetaCyc_GH3X_1059_MONOMER

733. MNXR22368_i, EC 5.3.3.1
   3-oxo-24-ethyl-cholest-5-ene <=> 3-oxo-24-ethyl-cholest-4-ene  (intracellular)

734. MNXR2316_i, EC 6.3.3.2
   (6R)-5,10-methenyltetrahydrofolate + ADP + phosphate <=> (6S)-5-formyltetrahydrofolate(2-) + ATP  (intracellular)
   Genes: MetaCyc_GH3X_1690_MONOMER

735. MNXR61838_i, EC 5.99.1.3
   ATP + double-stranded DNA <=> a negatively supercoiled DNA + ADP + phosphate  (intracellular)
   Genes: MetaCyc_GH3X_640_MONOMER or MetaCyc_GH3X_3254_MONOMER

736. MNXR20040_i, EC 5.99.1.2
   a negatively supercoiled DNA <=> a relaxed DNA  (intracellular)
   Genes: MetaCyc_GH3X_1992_MONOMER or MetaCyc_GH3X_2403_MONOMER or MetaCyc_GH3X_2404_MONOMER

737. MNXR62026_i, EC 2.1.2.9
   (6S)-5,6,7,8-tetrahydrofolate + N-formylmethionyl-tRNA(fMet) <=> 10-formyltetrahydrofolate(2-) + L-methionyl-tRNA(fMet)  (intracellular)
   Genes: MetaCyc_GH3X_2328_MONOMER

738. ATP:protein phosphotransferase, EC 2.7.1.13, 2.7.11.1, 2.7.11.10, 2.7.11.11, 2.7.11.12, 2.7.11.13, 2.7.11.17, 2.7.11.21, 2.7.11.22, 2.7.11.24, 2.7.11.25, 2.7.11.30, 2.7.11.8, 2.7.11.9, 2.7.12.1, 2.7.12.2
   ATP + protein polypeptide chain <=> a phosphoprotein + ADP  (intracellular)
   Genes: MetaCyc_GH3X_1344_MONOMER or MetaCyc_GH3X_1561_MONOMER or MetaCyc_GH3X_2302_MONOMER

739. MNXR9565_i, EC 1.14.11.34
   H(+) + H2O + guanidine + (S)-1-pyrroline-5-carboxylate <=> H(+) + N(omega)-hydroxyarginine  (intracellular)

740. MNXR63914_i, EC 3.2.1.-
   alpha-lactose <=> beta-(1->6)-galactobiose  (intracellular)
   Genes: MetaCyc_GH3X_1085_MONOMER or MetaCyc_GH3X_2341_MONOMER or MetaCyc_GH3X_2527_MONOMER or MetaCyc_GH3X_2847_MONOMER or MetaCyc_GH3X_3236_MONOMER

741. MNXR5372_i, EC 2.7.1.17
   H(+) + D-xylulose 5-phosphate(2-) + ADP <=> ATP + D-xylulose  (intracellular)
   Genes: MetaCyc_GH3X_1050_MONOMER

742. MNXR32942_i, EC 5.3.1.5
   aldehydo-D-xylose <=> D-xylulose  (intracellular)
   Genes: MetaCyc_GH3X_1049_MONOMER

743. MNXR49055_i, EC 3.1.6.13
   H2O + [heparan-sulfate]-2-O-sulfo-α-L-iduronate <=> H(+) + sulfate + [heparan-sulfate]-α-L-iduronate  (intracellular)
   Genes: MetaCyc_GH3X_666_MONOMER or MetaCyc_GH3X_1628_MONOMER

744. MNXR49145_i, EC 5.1.3.17
   [heparan-sulfate]-β-D-glucuronate <=> [heparan-sulfate]-α-L-iduronate  (intracellular)
   Genes: MetaCyc_GH3X_2257_MONOMER

745. MNXR21566_i, EC 3.1.6.4
   H(+) + [keratan]-galactose + sulfate <=> [keratan]-galactose 6'-sulfate + H2O  (intracellular)
   Genes: MetaCyc_GH3X_3184_MONOMER or MetaCyc_GH3X_3370_MONOMER

746. MNXR19703_i, EC 3.1.6.4
   H(+) + [chondroitin]-N-acetyl-galactosamine + sulfate <=> [chondroitin]-6-O-sulfo-N-acetylgalactosamine + H2O  (intracellular)
   Genes: MetaCyc_GH3X_3184_MONOMER or MetaCyc_GH3X_3370_MONOMER

747. MNXR52185_i, EC 3.1.6.13
   H2O + [dermatan-sulfate]-2-O-sulfo-α-L-iduronate <=> 2 H(+) + [dermatan]-α-L-iduronate + sulfate  (intracellular)
   Genes: MetaCyc_GH3X_666_MONOMER or MetaCyc_GH3X_1628_MONOMER

748. Choline sulfate sulfohydrolase, EC 3.1.6.6
   H(+) + sulfate + choline <=> choline sulfate + H2O  (intracellular)
   Genes: MetaCyc_GH3X_954_MONOMER

749. MNXR38070_i, EC 3.1.6.2
   H2O + 3-β-hydroxyandrost-5-en-17-one 3-sulfate <=> 3 H(+) + dehydroepiandrosterone + sulfate  (intracellular)
   Genes: MetaCyc_GH3X_1304_MONOMER

750. MNXR61727_i, EC 3.2.1.8
   H2O + a (1→4)-β-D-xylan <=> xylotetraose  (intracellular)
   Genes: MetaCyc_GH3X_247_MONOMER or MetaCyc_GH3X_437_MONOMER or MetaCyc_GH3X_732_MONOMER or MetaCyc_GH3X_3181_MONOMER

751. MNXR61705_i, EC 3.2.1.37
   H2O + xylotetraose <=> beta-D-xylose  (intracellular)
   Genes: MetaCyc_GH3X_2965_MONOMER

752. MNXR20475_i, EC 2.7.1.95
   H(+) + a kanamycin-3-phosphate + ADP <=> kanamycins + ATP  (intracellular)
   Genes: MetaCyc_GH3X_3174_MONOMER

753. MNXR19655_i, EC 3.1.22.4
   DNA combined with exogenous DNA to form a recombinational junction <=> resolution of recombinational junction formation of two intact strands  (intracellular)
   Genes: MetaCyc_GH3X_994_MONOMER

754. MNXR61684_i, EC 3.2.1.127
   alpha-L-fucopyranose + fragments of immunoglobuline G glycopeptide <=> an immunoglobulin G glycopeptide + H2O  (intracellular)
   Genes: MetaCyc_GH3X_559_MONOMER or MetaCyc_GH3X_705_MONOMER or MetaCyc_GH3X_950_MONOMER

755. MNXR9193_i, EC 5.4.99.28
   a tRNA pseudouridine32 <=> a tRNA uridine32  (intracellular)
   Genes: MetaCyc_GH3X_49_MONOMER or MetaCyc_GH3X_1796_MONOMER or MetaCyc_GH3X_2860_MONOMER

756. MNXR9197_i, EC 5.4.99.20
   a 23S rRNA pseudouridine2457 <=> a 23S rRNA uridine2457  (intracellular)
   Genes: MetaCyc_GH3X_49_MONOMER or MetaCyc_GH3X_2860_MONOMER

757. MNXR9199_i, EC 5.4.99.22
   a pseudouridine2605 in 23S rRNA <=> a 23S rRNA uridine2605  (intracellular)
   Genes: MetaCyc_GH3X_49_MONOMER or MetaCyc_GH3X_1905_MONOMER or MetaCyc_GH3X_2860_MONOMER

758. MNXR21745_i, EC 5.4.99.24
   a 23S rRNA pseudouridine955/2504/2580 <=> a 23S rRNA uridine955/2504/2580  (intracellular)
   Genes: MetaCyc_GH3X_49_MONOMER or MetaCyc_GH3X_2860_MONOMER

759. MNXR9198_i, EC 5.4.99.21
   a 23S rRNA pseudouridine2604 <=> a uridine2604 in 23S rRNA  (intracellular)
   Genes: MetaCyc_GH3X_49_MONOMER or MetaCyc_GH3X_2860_MONOMER

760. MNXR21744_i, EC 5.4.99.23
   a 23S rRNA pseudouridine1911/1915/1917 <=> a 23S rRNA uridine1911/1915/1917  (intracellular)
   Genes: MetaCyc_GH3X_49_MONOMER or MetaCyc_GH3X_2860_MONOMER

761. MNXR62029_i, EC 4.2.1.17
   H2O + methylacrylyl-CoA <=> 3-hydroxy-2-methylpropanoyl-CoA(4-)  (intracellular)
   Genes: MetaCyc_GH3X_1299_MONOMER or MetaCyc_GH3X_1553_MONOMER

762. MNXR19579_i, EC 2.7.13.3
   H(+) + a protein N-phospho-L-histidine + ADP <=> ATP + a [protein]-L-histidine  (intracellular)
   Genes: MetaCyc_GH3X_854_MONOMER

763. RXN-14006
   S-methyl-5-thio-D-ribulose 1-phosphate(2-) <=> 1-methylthio-xylulose 5-phosphate: C6H11O7PS  (intracellular)

764. AMINOPARATHION-PHOSPHATASE-RXN
   amino-parathion: C10H16NO3PS + H2O <=> H(+) + diethylthiophosphate + 4-aminophenol  (intracellular)
   Genes: MetaCyc_GH3X_2144_MONOMER

765. MNXR23433_i, EC 3.1.8.1
   H2O + parathion-methyl <=> 2 H(+) + dimethylthiophosphate + 4-nitrophenolate  (intracellular)
   Genes: MetaCyc_GH3X_2144_MONOMER

766. MNXR56026_i, EC 6.3.2.-
   H(+) + UDP-N-acetylmuramoyl-L-alanyl-D-gamma-glutamyl-meso-2,6-diaminoheptanedioate(4-) + ADP + phosphate <=> ATP + UDP-N-acetyl-alpha-D-muramate + L-Ala-D-Glu-meso-A2pm  (intracellular)
   Genes: MetaCyc_GH3X_800_MONOMER

767. MNXR63856_i
   sn-glycerol 1-phosphate(2-) + a diacylglycerol prolipoprotein <=> a prolipoprotein + sn-glycerol 3-phosphate(2-)  (intracellular)
   Genes: MetaCyc_GH3X_630_MONOMER or MetaCyc_GH3X_1503_MONOMER

768. MNXR61799_i, EC 3.4.23.36
   a prolipoprotein + H2O <=> a cleaved lipoprotein signal peptide + lipoprotein  (intracellular)
   Genes: MetaCyc_GH3X_1689_MONOMER

769. MNXR61689_i, EC 3.2.1.14
   H2O + chitin <=> chitodextrin  (intracellular)
   Genes: MetaCyc_GH3X_274_MONOMER or MetaCyc_GH3X_556_MONOMER or MetaCyc_GH3X_745_MONOMER

770. MNXR62644_i, EC 3.2.1.14
   H2O + chitodextrin <=> beta-D-GlcpNAc-(1->4)-beta-D-GlcpNAc-(1->4)-beta-D-GlcpNAc  (intracellular)
   Genes: MetaCyc_GH3X_556_MONOMER or MetaCyc_GH3X_745_MONOMER

771. MNXR62645_i, EC 3.2.1.52
   H2O + beta-D-GlcpNAc-(1->4)-beta-D-GlcpNAc-(1->4)-beta-D-GlcpNAc <=> N-acetyl-D-glucosamine + N,N'-diacetylchitobiose  (intracellular)
   Genes: MetaCyc_GH3X_439_MONOMER or MetaCyc_GH3X_570_MONOMER or MetaCyc_GH3X_571_MONOMER or MetaCyc_GH3X_1321_MONOMER or MetaCyc_GH3X_1484_MONOMER or MetaCyc_GH3X_2236_MONOMER or MetaCyc_GH3X_3020_MONOMER

772. MNXR62643_i, EC 3.2.1.14
   H2O + chitodextrin <=> N,N'-diacetylchitobiose  (intracellular)
   Genes: MetaCyc_GH3X_556_MONOMER or MetaCyc_GH3X_745_MONOMER

773. MNXR37580_i, EC 3.2.1.-
   H2O + chitin <=> N,N'-diacetylchitobiose  (intracellular)
   Genes: MetaCyc_GH3X_556_MONOMER or MetaCyc_GH3X_745_MONOMER

774. MNXR63918_i, EC 3.1.2.-
   H2O + 3-trans,5-cis-tetradecadienoyl-CoA <=> H(+) + CoA + 3-trans,5-cis-tetradecadienoate  (intracellular)

775. MNXR63919_i
   3-trans,5-cis-tetradecadienoyl-CoA <=> 2-trans,5-cis-tetradecadienoyl-CoA  (intracellular)

776. MNXR24269_i
   H2O + 2-trans,5-cis-tetradecadienoyl-CoA <=> 3-hydroxy-5-cis-tetradecenoyl-CoA  (intracellular)
   Genes: MetaCyc_GH3X_1299_MONOMER or MetaCyc_GH3X_1553_MONOMER

777. MNXR20038_i, EC 5.3.4.1
   a protein with correct disulfide bonds <=> a protein with incorrect disulfide bonds  (intracellular)
   Genes: MetaCyc_GH3X_2783_MONOMER

778. MNXR62032_i, EC 5.1.99.1
   (S)-methylmalonyl-CoA <=> (R)-methylmalonyl-CoA  (intracellular)
   Genes: MetaCyc_GH3X_2187_MONOMER

779. MNXR61716_i, EC 3.2.1.6
   beta-D-Glucan <=> a β-D-glucan with a C3-substituted glucose  (intracellular)
   Genes: MetaCyc_GH3X_601_MONOMER

780. MNXR22021_i, EC 3.1.1.1
   H2O + salicyl-6-hydroxy-2-cyclohexene-on-oyl <=> H(+) + salicyl alcohol + 6-hydroxy-2-cyclohexen-one-carboxylate  (intracellular)
   Genes: MetaCyc_GH3X_2762_MONOMER

781. MNXR22022_i, EC 3.1.1.1
   H2O + benzyl-6-hydroxy-2-cyclohexene-on-oyl <=> H(+) + benzyl alcohol + 6-hydroxy-2-cyclohexen-one-carboxylate  (intracellular)
   Genes: MetaCyc_GH3X_2762_MONOMER

782. MNXR18699_i, EC 4.5.1.-
   H(+) + 3,5-dichloro-2-methyl-muconolactone <=> Cl(-) + 3-chloro-2-methyl-dienelactone  (intracellular)

783. MNXR10796_i
   H2O + 3-chloro-2-methyl-dienelactone <=> 3 H(+) + 3-chloro-2-methyl-maleylacetate  (intracellular)

784. R05391, EC 5.5.1.7
   3-chloro-cis,cis-muconate(2-) <=> 4-carboxylatomethylenebut-2-en-4-olide + Cl(-)  (intracellular)
   Genes: MetaCyc_GH3X_2806_MONOMER or MetaCyc_GH3X_3113_MONOMER

785. MNXR20621_i, EC 1.11.1.7
   2 H2O + 2 a phenoxyl radical of a phenolic donor <=> a phenolic donor + hydrogen peroxide  (intracellular)
   Genes: MetaCyc_GH3X_493_MONOMER or MetaCyc_GH3X_2739_MONOMER

786. MNXR24072_i
   H(+) + 2-chloro-4-methyl-cis,cis-muconate <=> 5-chloro-3-methyl-cis-dienelactone  (intracellular)
   Genes: MetaCyc_GH3X_2806_MONOMER or MetaCyc_GH3X_3113_MONOMER

787. MNXR49853_i, EC 3.4.-.-
   H2O + peptidoglycan D-alanyl-DAP crosslink <=> peptidoglycan tetrapeptide, glycan chain 1 + peptidoglycan tetrapeptide, glycan chain 2  (intracellular)
   Genes: MetaCyc_GH3X_3103_MONOMER

788. MNXR21218_i, EC 1.11.2.-
   H2O + phenoxy radical VI <=> 2 H(+) + phenoxy radical VII + hydrogen peroxide  (intracellular)
   Genes: MetaCyc_GH3X_493_MONOMER

789. MNXR21219_i, EC 1.11.2.-
   H2O + phenoxy radical VI <=> phenoxy radical VIII + hydrogen peroxide  (intracellular)
   Genes: MetaCyc_GH3X_493_MONOMER

790. MNXR24194_i, EC 5.99.1.-
   a DNA segment <=> a DNA segment in reverse orientation  (intracellular)
   Genes: MetaCyc_GH3X_1379_MONOMER

791. MNXR21669_i, EC 4.2.1.-
   H2O + 5-chloro-4-hydroxy-2-oxopentanoate <=> 5-chloro-5-deoxy-D-ribonate  (intracellular)
   Genes: MetaCyc_GH3X_2698_MONOMER

792. MNXR49579_i, EC 3.2.1.-
   H2O + xyloglucan <=> a xyloglucan cellotetraose  (intracellular)

793. MNXR63637_i, EC 2.6.1.-
   H(+) + an aminated amine donor + vanillin <=> vanillylamine + a deaminated amine donor  (intracellular)
   Genes: MetaCyc_GH3X_200_MONOMER or MetaCyc_GH3X_1362_MONOMER

794. MNXR56106_i
   H(+) + picolinate + H2O <=> 2-aminomuconic 6-semialdehyde  (intracellular)

795. MNXR20037_i, EC 5.3.3.14
   a cis-Δ3-decenoyl-[acp] <=> a trans-Δ2-decenoyl-[acp]  (intracellular)

796. MNXR63002_i
   2-Hydroxy-2,4-pentadienoate <=> (3Z)-2-oxopent-3-enoate  (intracellular)

797. MNXR24228_i, EC 3.5.1.28
   GlcNAc-1,6-anhMurNAc-L-Ala-γ-D-Glu-DAP-D-Ala + H2O <=> N-acetyl-β-D-glucosamine(anhydrous)-N-acetylmuramate + L-alanyl-gamma-D-glutamyl-meso-diaminopimelate-D-alanine  (intracellular)
   Genes: MetaCyc_GH3X_1932_MONOMER

798. MNXR63890_i, EC 3.2.1.52
   N-acetyl-beta-D-glucosamine + 1,6-anhydro-N-acetyl-beta-muramate <=> N-acetyl-β-D-glucosamine(anhydrous)-N-acetylmuramate + H2O  (intracellular)
   Genes: MetaCyc_GH3X_439_MONOMER or MetaCyc_GH3X_570_MONOMER or MetaCyc_GH3X_571_MONOMER or MetaCyc_GH3X_1321_MONOMER or MetaCyc_GH3X_1484_MONOMER or MetaCyc_GH3X_2236_MONOMER or MetaCyc_GH3X_3020_MONOMER

799. MNXR9196_i, EC 5.4.99.19
   a 16S rRNA pseudouridine516 <=> a 16S rRNA uridine516  (intracellular)
   Genes: MetaCyc_GH3X_385_MONOMER

800. MNXR19366_i, EC 2.3.1.100
   CoA + O-palmitoyl-[myelin proteolipid] <=> MNXM19499_i + palmitoyl-CoA  (intracellular)
   Genes: MetaCyc_GH3X_1815_MONOMER

801. MNXR63871_i
   ADP + single-stranded DNA + phosphate <=> a supercoiled duplex DNA + ATP  (intracellular)
   Genes: MetaCyc_GH3X_288_MONOMER or MetaCyc_GH3X_387_MONOMER or MetaCyc_GH3X_672_MONOMER or MetaCyc_GH3X_2329_MONOMER or MetaCyc_GH3X_2676_MONOMER or MetaCyc_GH3X_2684_MONOMER

802. MNXR12826_i, EC 3.4.17.11
   H2O + folate <=> 4-\{[(2-amino-4-hydroxypteridin-6-yl)methyl]amino\}benzoate + glutamate(1-)  (intracellular)
   Genes: MetaCyc_GH3X_366_MONOMER

803. MNXR49556_i
   an epoxyqueuosine34 in tRNA <=> queuosine at position 34 of a tRNA  (intracellular)
   Genes: MetaCyc_GH3X_884_MONOMER

804. MNXR61712_i, EC 3.2.1.52
   an N-acetyl-β-D-hexosaminide + H2O <=> an N-acetyl-β-D-hexosamine + A  (intracellular)
   Genes: MetaCyc_GH3X_439_MONOMER or MetaCyc_GH3X_570_MONOMER or MetaCyc_GH3X_571_MONOMER or MetaCyc_GH3X_1321_MONOMER or MetaCyc_GH3X_1484_MONOMER or MetaCyc_GH3X_2236_MONOMER or MetaCyc_GH3X_3020_MONOMER

805. MNXR61702_i, EC 3.2.1.24
   A + alpha-D-mannose <=> H2O + alpha-D-mannoside  (intracellular)
   Genes: MetaCyc_GH3X_1059_MONOMER

806. MNXR62415_i, EC 3.2.1.52
   H2O + an N-acetyl-D-galactosalaminyl-[glycoprotein] <=> Polysaccharide + N-acetyl-beta-D-galactosamine  (intracellular)
   Genes: MetaCyc_GH3X_439_MONOMER or MetaCyc_GH3X_570_MONOMER or MetaCyc_GH3X_571_MONOMER or MetaCyc_GH3X_1321_MONOMER or MetaCyc_GH3X_1484_MONOMER or MetaCyc_GH3X_2236_MONOMER or MetaCyc_GH3X_3020_MONOMER

807. 4-hydroxy-3-methoxycinnamoyl-sugar hydrolase, EC 3.1.1.73
   2 H(+) + Polysaccharide + ferulate <=> feruloyl-polysaccharide + H2O  (intracellular)

808. MNXR22400_i
   cyclic- 3,4-O-oxalyl-L-threonate <=> cyclic-2,3-O-oxalyl-L-threonate  (intracellular)

809. MNXR22398_i
   2,3-diketogulonate <=> 2-carboxy-L-xylonolactone  (intracellular)

810. MNXR22399_i
   H2O + 2-carboxy-L-xylonolactone <=> H(+) + 2-carboxy-L-threo-pentonate  (intracellular)

811. MNXR36219_i, EC 2.7.1.145
   2'-deoxynucleoside 5'-phosphate (0) + ADP <=> ATP + deoxyribonucleoside  (intracellular)
   Genes: MetaCyc_GH3X_224_MONOMER

812. BIOMASS_REACTION
   glycine + L-tyrosine zwitterion + L-aspartate(1-) + L-lysinium(1+) + L-threonine zwitterion + L-isoleucine zwitterion + L-leucine zwitterion + L-valine zwitterion + L-argininium(1+) + L-asparagine zwitterion + glutamate(1-) + L-glutamine zwitterion + L-proline + L-histidine zwitterion + L-alanine zwitterion + L-serine + L-cysteine zwitterion + L-methionine zwitterion + L-phenylalanine + L-tryptophan zwitterion + AMP + GMP(3-) + CMP + UMP(2-) + dAMP + dGMP(2-) + dCMP(2-) + dTMP + glycogen + ATP => ADP + phosphate + biomass  (biomass)

813. MNXR15570_i, EC 5.3.3.-
   2-oxohept-3-enedioate <=> 2-oxohept-3-enedioate  (intracellular)
   Genes: MetaCyc_GH3X_3424_MONOMER

814. MNXR20019_i, EC 4.2.2.2
   a pectate <=> a pectate + a pectate oligosaccharide with 4-(4-deoxy-α-D-galact-4-enuronosyl)-D-galacturonate end  (intracellular)
   Genes: MetaCyc_GH3X_2253_MONOMER

815. MNXR19827_i, EC 3.4.11.-, 3.4.11.2, 3.4.21.-
   polypeptide <=> 2 polypeptide  (intracellular)
   Genes: MetaCyc_GH3X_1491_MONOMER

816. MNXR63593_i, EC 1.11.1.7
   hydrogen peroxide + 2 Betanidin <=> betanidin quinone + 2 H2O + Betanidin  (intracellular)
   Genes: MetaCyc_GH3X_493_MONOMER

817. MNXR5047_i, EC 3.1.3.2
   H2O + thiamine(1+) monophosphate(2-) <=> thiamine(1+) + phosphate  (intracellular)
   Genes: MetaCyc_GH3X_1956_MONOMER

818. MNXR24798_i, EC 2.7.8.12
   a prenyl-P-P-GlcNAc-ManNAc-P-Gro-(P-Gro)n + CDP-glycerol(2-) <=> a prenyl-P-P-GlcNAc-ManNAc-P-Gro-(P-Gro)n + CMP  (intracellular)
   Genes: MetaCyc_GH3X_449_MONOMER